# Biosynthesis of cofactors - Serratia marcescens SM39 (part 1 of 2)
KEGG pathway smar01240
Organism: Serratia marcescens SM39 (Prokaryotes > Bacteria > Enterobacteria > Serratia)
Projected from a reference pathway through KEGG orthologs, so not all of it need apply to this organism.
Class: Pathway map

## Heme biosynthesis, plants and bacteria, glutamate => heme (module M00121, complete in this genome)
1. L-Glutamate => L-Glutamyl-tRNA(Glu). tRNA(Glu) + L-Glutamate + ATP <=> L-Glutamyl-tRNA(Glu) + Diphosphate + AMP (R05578, EC 6.1.1.17). Catalysed by glutamyl-tRNA synthetase: gltX (SM39_3036).
2. L-Glutamyl-tRNA(Glu) => (S)-4-Amino-5-oxopentanoate. L-Glutamyl-tRNA(Glu) + NADPH + H+ <=> (S)-4-Amino-5-oxopentanoate + tRNA(Glu) + NADP+ (R04109, EC 1.2.1.70). Catalysed by glutamyl-tRNA reductase: hemA (SM39_1466).
3. (S)-4-Amino-5-oxopentanoate => 5-Aminolevulinate. 5-Aminolevulinate <=> (S)-4-Amino-5-oxopentanoate (R02272, EC 5.4.3.8). Catalysed by glutamate-1-semialdehyde 2,1-aminomutase: hemL (SM39_0096).
4. 5-Aminolevulinate => Porphobilinogen. 2 5-Aminolevulinate <=> Porphobilinogen + 2 H2O (R00036, EC 4.2.1.24). Catalysed by porphobilinogen synthase: hemB (SM39_4252).
5. Porphobilinogen => Hydroxymethylbilane. 4 Porphobilinogen + H2O <=> Hydroxymethylbilane + 4 Ammonia (R00084, EC 2.5.1.61). Catalysed by hydroxymethylbilane synthase: hemC (SM39_4323).
6. Hydroxymethylbilane => Uroporphyrinogen III. Hydroxymethylbilane <=> Uroporphyrinogen III + H2O (R03165, EC 4.2.1.75). Catalysed by uroporphyrinogen-III synthase: hemD (SM39_4324).
7. Uroporphyrinogen III => Coproporphyrinogen III. Uroporphyrinogen III <=> Coproporphyrinogen III + 4 CO2 (R03197, EC 4.1.1.37). Catalysed by uroporphyrinogen decarboxylase: hemE (SM39_4214).
8. Coproporphyrinogen III => Protoporphyrinogen IX. Coproporphyrinogen III + Oxygen <=> Protoporphyrinogen IX + 2 CO2 + 2 H2O (R03220, EC 1.3.3.3). Catalysed by coproporphyrinogen III oxidase: hemF (SM39_3076). Alternatively: Coproporphyrinogen III + 2 S-Adenosyl-L-methionine <=> Protoporphyrinogen IX + 2 CO2 + 2 L-Methionine + 2 5'-Deoxyadenosine (R06895, EC 1.3.98.3). Catalysed by oxygen-independent coproporphyrinogen III oxidase: hemN (SM39_4510).
9. Protoporphyrinogen IX => Protoporphyrin. Protoporphyrinogen IX + 3 Quinone <=> Protoporphyrin + 3 Hydroquinone (R09489, EC 1.3.5.3). Catalysed by menaquinone-dependent protoporphyrinogen oxidase: hemG (SM39_4242).
10. Protoporphyrin => Heme. Protoporphyrin + Fe2+ <=> Heme + 2 H+ (R00310, EC 4.98.1.1). Catalysed by protoporphyrin/coproporphyrin ferrochelatase: hemH (SM39_0464).

## Riboflavin biosynthesis, plants and bacteria, GTP => riboflavin/FMN/FAD (module M00125, complete in this genome)
1. GTP => 2,5-Diamino-6-(5-phospho-D-ribosylamino)pyrimidin-4(3H)-one. GTP + 4 H2O <=> Formate + 2,5-Diamino-6-(5-phospho-D-ribosylamino)pyrimidin-4(3H)-one + 2 Orthophosphate (R00425, EC 3.5.4.25). Catalysed by GTP cyclohydrolase II: ribA (SM39_2103).
2. 2,5-Diamino-6-(5-phospho-D-ribosylamino)pyrimidin-4(3H)-one => 5-Amino-6-(5'-phosphoribosylamino)uracil. 2,5-Diamino-6-(5-phospho-D-ribosylamino)pyrimidin-4(3H)-one + H2O <=> 5-Amino-6-(5'-phosphoribosylamino)uracil + Ammonia (R03459, EC 3.5.4.26). Catalysed by diaminohydroxyphosphoribosylaminopyrimidine deaminase / 5-amino-6-(5-phosphoribosylamino)uracil reductase: ribD (SM39_0376).
3. 5-Amino-6-(5'-phosphoribosylamino)uracil => 5-Amino-6-(5'-phospho-D-ribitylamino)uracil. 5-Amino-6-(5'-phospho-D-ribitylamino)uracil + NADP+ <=> 5-Amino-6-(5'-phosphoribosylamino)uracil + NADPH + H+ (R03458, EC 1.1.1.193). Catalysed by diaminohydroxyphosphoribosylaminopyrimidine deaminase / 5-amino-6-(5-phosphoribosylamino)uracil reductase: ribD.
4. 5-Amino-6-(5'-phospho-D-ribitylamino)uracil => 5-Amino-6-(1-D-ribitylamino)uracil. 5-Amino-6-(5'-phospho-D-ribitylamino)uracil + H2O <=> 5-Amino-6-(1-D-ribitylamino)uracil + Orthophosphate (R07280, EC 3.1.3.104). Catalysed by FMN hydrolase / 5-amino-6-(5-phospho-D-ribitylamino)uracil phosphatase: SM39_4316.
5. New starting compound: D-Ribulose 5-phosphate => L-3,4-Dihydroxybutan-2-one 4-phosphate. D-Ribulose 5-phosphate <=> L-3,4-Dihydroxybutan-2-one 4-phosphate + Formate (R07281, EC 4.1.99.12). Catalysed by 3,4-dihydroxy 2-butanone 4-phosphate synthase: ribB (SM39_3715).
6. 5-Amino-6-(1-D-ribitylamino)uracil + L-3,4-Dihydroxybutan-2-one 4-phosphate => 6,7-Dimethyl-8-(D-ribityl)lumazine. 5-Amino-6-(1-D-ribitylamino)uracil + L-3,4-Dihydroxybutan-2-one 4-phosphate <=> 6,7-Dimethyl-8-(D-ribityl)lumazine + 2 H2O + Orthophosphate (R04457, EC 2.5.1.78). Catalysed by 6,7-dimethyl-8-ribityllumazine synthase: ribH (SM39_0377).
7. 6,7-Dimethyl-8-(D-ribityl)lumazine => Riboflavin. 2 6,7-Dimethyl-8-(D-ribityl)lumazine <=> Riboflavin + 5-Amino-6-(1-D-ribitylamino)uracil (R00066, EC 2.5.1.9). Catalysed by riboflavin synthase: ribC (SM39_1654).
8. Riboflavin => FMN. ATP + Riboflavin <=> ADP + FMN (R00549, EC 2.7.1.26). Catalysed by riboflavin kinase / FMN adenylyltransferase: ribF (SM39_0017).
9. FMN => FAD. ATP + FMN <=> Diphosphate + FAD (R00161, EC 2.7.7.2). Catalysed by riboflavin kinase / FMN adenylyltransferase: ribF.

## Ubiquinone biosynthesis, prokaryotes, chorismate (+ polyprenyl-PP) => ubiquinol (module M00117, complete in this genome)
1. Chorismate <=> 4-Hydroxybenzoate. 4-Hydroxybenzoate + Pyruvate <=> Chorismate (R01302, EC 4.1.3.40). Catalysed by chorismate lyase: ubiC (SM39_3917).
2. 4-Hydroxybenzoate + all-trans-Polyprenyl diphosphate => 4-Hydroxy-3-polyprenylbenzoate. all-trans-Polyprenyl diphosphate + 4-Hydroxybenzoate <=> 4-Hydroxy-3-polyprenylbenzoate + Diphosphate (R05000, EC 2.5.1.39). Catalysed by 4-hydroxybenzoate polyprenyltransferase: ubiA (SM39_3916).
3. 4-Hydroxy-3-polyprenylbenzoate => 2-Polyprenylphenol. 2-Polyprenylphenol + CO2 <=> 4-Hydroxy-3-polyprenylbenzoate (R04985, EC 4.1.1.98). Catalysed by 4-hydroxy-3-polyprenylbenzoate decarboxylase: ubiD (SM39_4249); flavin prenyltransferase: ubiX (SM39_2930).
4. 2-Polyprenylphenol => 2-Polyprenyl-6-hydroxyphenol. 2-Polyprenylphenol + NADPH + H+ + Oxygen <=> 2-Polyprenyl-6-hydroxyphenol + NADP+ + H2O (R08768, EC 1.14.13.240). Catalysed by 2-polyprenylphenol 6-hydroxylase: visC (SM39_3514).
5. 2-Polyprenyl-6-hydroxyphenol => 2-Polyprenyl-6-methoxyphenol. 2-Polyprenyl-6-hydroxyphenol + S-Adenosyl-L-methionine <=> 2-Polyprenyl-6-methoxyphenol + S-Adenosyl-L-homocysteine (R08769, EC 2.1.1.222). Catalysed by 2-polyprenyl-6-hydroxyphenyl methylase / 3-demethylubiquinone-9 3-methyltransferase: ubiG (SM39_2867).
6. 2-Polyprenyl-6-methoxyphenol => 2-Methoxy-6-all-trans-polyprenyl-1,4-benzoquinol. 2-Polyprenyl-6-methoxyphenol + Oxygen <=> 2-Methoxy-6-all-trans-polyprenyl-1,4-benzoquinol + H2O (R12658, EC 1.14.13.-). Catalysed by 2-octaprenyl-6-methoxyphenol hydroxylase: ubiH (SM39_3515).
7. 2-Methoxy-6-all-trans-polyprenyl-1,4-benzoquinol => 5-Methoxy-2-methyl-3-(all-trans-polyprenyl)benzene-1,4-diol. S-Adenosyl-L-methionine + 2-Methoxy-6-all-trans-polyprenyl-1,4-benzoquinol <=> S-Adenosyl-L-homocysteine + 5-Methoxy-2-methyl-3-(all-trans-polyprenyl)benzene-1,4-diol (R09737, EC 2.1.1.201). Catalysed by demethylmenaquinone methyltransferase / 2-methoxy-6-polyprenyl-1,4-benzoquinol methylase: ubiE (SM39_4259).
8. 5-Methoxy-2-methyl-3-(all-trans-polyprenyl)benzene-1,4-diol => 3-Demethylubiquinol. 5-Methoxy-2-methyl-3-(all-trans-polyprenyl)benzene-1,4-diol + Reduced acceptor + Oxygen <=> 3-Demethylubiquinol + Acceptor + H2O (R12067, EC 1.14.99.60). Catalysed by 3-demethoxyubiquinol 3-hydroxylase: ubiF (SM39_0639).
9. 3-Demethylubiquinol => Ubiquinol. S-Adenosyl-L-methionine + 3-Demethylubiquinol <=> S-Adenosyl-L-homocysteine + Ubiquinol (R12657, EC 2.1.1.64). Catalysed by 2-polyprenyl-6-hydroxyphenyl methylase / 3-demethylubiquinone-9 3-methyltransferase: ubiG.

## Tetrahydrofolate biosynthesis, GTP => THF (module M00126, complete in this genome)
1. GTP => Formamidopyrimidine nucleoside triphosphate. GTP + H2O <=> Formamidopyrimidine nucleoside triphosphate (R00428, EC 3.5.4.16). Catalysed by GTP cyclohydrolase IA: folE (SM39_0994); GTP cyclohydrolase IB: SM39_2059.
2. Formamidopyrimidine nucleoside triphosphate => 2,5-Diaminopyrimidine nucleoside triphosphate. Formamidopyrimidine nucleoside triphosphate + H2O <=> 2,5-Diaminopyrimidine nucleoside triphosphate + Formate (R05046, EC 3.5.4.16). Catalysed by GTP cyclohydrolase IA: folE; GTP cyclohydrolase IB: SM39_2059.
3. 2,5-Diaminopyrimidine nucleoside triphosphate <=> 2,5-Diamino-6-(5'-triphosphoryl-3',4'-trihydroxy-2'-oxopentyl)-amino-4-oxopyrimidine (R05048, EC 3.5.4.16). Catalysed by GTP cyclohydrolase IA: folE; GTP cyclohydrolase IB: SM39_2059.
4. 2,5-Diamino-6-(5'-triphosphoryl-3',4'-trihydroxy-2'-oxopentyl)-amino-4-oxopyrimidine => 7,8-Dihydroneopterin 3'-triphosphate. 7,8-Dihydroneopterin 3'-triphosphate + H2O <=> 2,5-Diamino-6-(5'-triphosphoryl-3',4'-trihydroxy-2'-oxopentyl)-amino-4-oxopyrimidine (R04639, EC 3.5.4.16). Catalysed by GTP cyclohydrolase IA: folE; GTP cyclohydrolase IB: SM39_2059.
5. 7,8-Dihydroneopterin 3'-triphosphate => Dihydroneopterin phosphate. 7,8-Dihydroneopterin 3'-triphosphate + H2O <=> Dihydroneopterin phosphate + Diphosphate (R04638, EC 3.6.1.67). Catalysed by dihydroneopterin triphosphate diphosphatase: nudB (SM39_2254).
6. Dihydroneopterin phosphate => 7,8-Dihydroneopterin. Reaction R04621. No gene is listed for this step.
* Alternative to steps 5-6: 7,8-Dihydroneopterin 3'-triphosphate => 7,8-Dihydroneopterin. 7,8-Dihydroneopterin 3'-triphosphate + 3 H2O <=> 7,8-Dihydroneopterin + 3 Orthophosphate (R04620, EC 3.1.3.1). Catalysed by alkaline phosphatase: phoA (SM39_0968), SM39_3714.
7. 7,8-Dihydroneopterin => 6-(Hydroxymethyl)-7,8-dihydropterin. 7,8-Dihydroneopterin <=> Glycolaldehyde + 6-(Hydroxymethyl)-7,8-dihydropterin (R03504, EC 4.1.2.25). Catalysed by 7,8-dihydroneopterin aldolase/epimerase/oxygenase: folB (SM39_3723).
8. 6-(Hydroxymethyl)-7,8-dihydropterin => 6-Hydroxymethyl-7,8-dihydropterin diphosphate. ATP + 6-(Hydroxymethyl)-7,8-dihydropterin <=> AMP + 6-Hydroxymethyl-7,8-dihydropterin diphosphate (R03503, EC 2.7.6.3). Catalysed by 2-amino-4-hydroxy-6-hydroxymethyldihydropteridine diphosphokinase: folK (SM39_3584).
9. From the product of step 7: 6-(Hydroxymethyl)-7,8-dihydropterin => Dihydropteroate. 6-(Hydroxymethyl)-7,8-dihydropterin + 4-Aminobenzoate <=> Dihydropteroate + H2O (R03066, EC 2.5.1.15). Catalysed by dihydropteroate synthase: folP (SM39_4768).
10. From the product of step 8: 6-Hydroxymethyl-7,8-dihydropterin diphosphate => Dihydropteroate. 6-Hydroxymethyl-7,8-dihydropterin diphosphate + 4-Aminobenzoate <=> Diphosphate + Dihydropteroate (R03067, EC 2.5.1.15). Catalysed by dihydropteroate synthase: folP.
11. Dihydropteroate => Dihydrofolate. ATP + Dihydropteroate + L-Glutamate <=> ADP + Orthophosphate + Dihydrofolate (R02237, EC 6.3.2.12, 6.3.2.17). Catalysed by dihydrofolate synthase / folylpolyglutamate synthase: folC (SM39_2934).
12. Dihydrofolate <=> Tetrahydrofolate. Tetrahydrofolate + NAD+ <=> Dihydrofolate + NADH + H+ (R00936, EC 1.5.1.3). Catalysed by dihydrofolate reductase: folA (SM39_0034). Alternatively: Tetrahydrofolate + NADP+ <=> Dihydrofolate + NADPH + H+ (R00939, EC 1.5.1.3). Catalysed by dihydrofolate reductase: folA.

## Thiamine biosynthesis, prokaryotes, AIR (+ DXP/tyrosine) => TMP/TPP (module M00127, complete in this genome)
1. Sulfur-carrier protein => Adenylyl-[sulfur-carrier protein]. Sulfur-carrier protein + ATP <=> Adenylyl-[sulfur-carrier protein] + Diphosphate (R07459, EC 2.7.7.73). Catalysed by sulfur carrier protein ThiS adenylyltransferase: thiF (SM39_4219).
2. Adenylyl-[sulfur-carrier protein] => Thiocarboxy-[sulfur-carrier protein]. [Enzyme]-S-sulfanylcysteine + Adenylyl-[sulfur-carrier protein] + Reduced acceptor <=> AMP + Thiocarboxy-[sulfur-carrier protein] + [Enzyme]-cysteine + Acceptor (R07461, EC 2.8.1.4). Catalysed by tRNA uracil 4-sulfurtransferase: thiI (SM39_0385).
3. New starting compound: L-Tyrosine => Iminoglycine. L-Tyrosine + S-Adenosyl-L-methionine + Reduced acceptor <=> Iminoglycine + 4-Cresol + 5'-Deoxyadenosine + L-Methionine + Acceptor (R10246, EC 4.1.99.19). Catalysed by 2-iminoacetate synthase: thiH (SM39_4222).
4. 1-Deoxy-D-xylulose 5-phosphate + Iminoglycine + Thiocarboxy-[sulfur-carrier protein] => 2-[(2R,5Z)-2-Carboxy-4-methylthiazol-5(2H)-ylidene]ethyl phosphate. 1-Deoxy-D-xylulose 5-phosphate + Iminoglycine + Thiocarboxy-[sulfur-carrier protein] <=> 2-[(2R,5Z)-2-Carboxy-4-methylthiazol-5(2H)-ylidene]ethyl phosphate + Sulfur-carrier protein + 2 H2O (R10247, EC 2.8.1.10). Catalysed by thiazole synthase: thiG (SM39_4221).
5. 2-[(2R,5Z)-2-Carboxy-4-methylthiazol-5(2H)-ylidene]ethyl phosphate => 2-(2-Carboxy-4-methylthiazol-5-yl)ethyl phosphate. Reaction R09977. No gene is listed for this step.
6. New starting compound: Aminoimidazole ribotide => 4-Amino-2-methyl-5-(phosphooxymethyl)pyrimidine. Aminoimidazole ribotide + S-Adenosyl-L-methionine <=> 4-Amino-2-methyl-5-(phosphooxymethyl)pyrimidine + 5'-Deoxyadenosine + L-Methionine + Formate + CO (R03472, EC 4.1.99.17). Catalysed by phosphomethylpyrimidine synthase: thiC (SM39_4217).
7. 4-Amino-2-methyl-5-(phosphooxymethyl)pyrimidine => 4-Amino-5-hydroxymethyl-2-methylpyrimidine diphosphate. ATP + 4-Amino-2-methyl-5-(phosphooxymethyl)pyrimidine <=> ADP + 4-Amino-5-hydroxymethyl-2-methylpyrimidine diphosphate (R04509, EC 2.7.4.7). Catalysed by hydroxymethylpyrimidine/phosphomethylpyrimidine kinase: thiD (SM39_3183).
8. 4-Amino-5-hydroxymethyl-2-methylpyrimidine diphosphate + 2-(2-Carboxy-4-methylthiazol-5-yl)ethyl phosphate => Thiamin monophosphate. 4-Amino-5-hydroxymethyl-2-methylpyrimidine diphosphate + 2-(2-Carboxy-4-methylthiazol-5-yl)ethyl phosphate <=> Thiamin monophosphate + Diphosphate + CO2 (R10712, EC 2.5.1.3). Catalysed by thiamine-phosphate pyrophosphorylase: thiE (SM39_4218).
9. Thiamin monophosphate => Thiamin diphosphate. ATP + Thiamin monophosphate <=> ADP + Thiamin diphosphate (R00617, EC 2.7.4.16). Catalysed by thiamine-monophosphate kinase: thiL (SM39_0379).

## Siroheme biosynthesis, glutamyl-tRNA => siroheme (module M00846, complete in this genome)
1. L-Glutamyl-tRNA(Glu) => (S)-4-Amino-5-oxopentanoate. Reaction R04109 (hemA), as in step 2 of module M00121.
2. (S)-4-Amino-5-oxopentanoate => 5-Aminolevulinate. Reaction R02272 (hemL), as in step 3 of module M00121.
3. 5-Aminolevulinate => Porphobilinogen. Reaction R00036 (hemB), as in step 4 of module M00121.
4. Porphobilinogen => Hydroxymethylbilane. Reaction R00084 (hemC), as in step 5 of module M00121.
5. Hydroxymethylbilane => Uroporphyrinogen III. Reaction R03165 (hemD), as in step 6 of module M00121.
6. Uroporphyrinogen III => Precorrin 2. 2 S-Adenosyl-L-methionine + Uroporphyrinogen III <=> 2 S-Adenosyl-L-homocysteine + Precorrin 2 (R03194, EC 2.1.1.107). Catalysed by uroporphyrin-III C-methyltransferase / precorrin-2 dehydrogenase / sirohydrochlorin ferrochelatase: cysG (SM39_0128), SM39_4049; uroporphyrin-III C-methyltransferase: SM39_1886; uroporphyrin-III C-methyltransferase: hemX (SM39_4325).
7. Precorrin 2 => Sirohydrochlorin. Precorrin 2 + NAD+ <=> Sirohydrochlorin + NADH + H+ (R03947, EC 1.3.1.76). Catalysed by uroporphyrin-III C-methyltransferase / precorrin-2 dehydrogenase / sirohydrochlorin ferrochelatase: cysG, SM39_4049.
8. Sirohydrochlorin => Siroheme. Siroheme + 2 H+ <=> Fe2+ + Sirohydrochlorin (R02864, EC 4.99.1.4). Catalysed by uroporphyrin-III C-methyltransferase / precorrin-2 dehydrogenase / sirohydrochlorin ferrochelatase: cysG, SM39_4049.

## Ubiquinone biosynthesis, O2-independent, prokaryotes, chorismate (+ polyprenyl-PP) => ubiquinol (module M00989, complete in this genome)
1. Chorismate <=> 4-Hydroxybenzoate. Reaction R01302 (ubiC), as in step 1 of module M00117.
2. 4-Hydroxybenzoate + all-trans-Polyprenyl diphosphate => 4-Hydroxy-3-polyprenylbenzoate. Reaction R05000 (ubiA), as in step 2 of module M00117.
3. 4-Hydroxy-3-polyprenylbenzoate => 2-Polyprenylphenol. Reaction R04985 (ubiD, ubiX), as in step 3 of module M00117.
4. 2-Polyprenylphenol => 2-Polyprenyl-6-hydroxyphenol. 2-Polyprenylphenol + Prephenate + Acceptor <=> 2-Polyprenyl-6-hydroxyphenol + Phenylpyruvate + CO2 + Reduced acceptor (R13439, EC 1.97.1.15). Catalysed by 2-(all-trans-polyprenyl)phenol 6-hydroxylase (prephenate) UbiU: SM39_4788; 2-(all-trans-polyprenyl)phenol 6-hydroxylase (prephenate) UbiV: SM39_4787.
5. 2-Polyprenyl-6-hydroxyphenol => 2-Polyprenyl-6-methoxyphenol. Reaction R08769 (ubiG), as in step 5 of module M00117.
6. 2-Polyprenyl-6-methoxyphenol => 2-Methoxy-6-all-trans-polyprenyl-1,4-benzoquinol. 2-Polyprenyl-6-methoxyphenol + Prephenate + Acceptor <=> 2-Methoxy-6-all-trans-polyprenyl-1,4-benzoquinol + Phenylpyruvate + CO2 + Reduced acceptor (R13440, EC 1.97.1.15). Catalysed by 2-(all-trans-polyprenyl)phenol 6-hydroxylase (prephenate) UbiU: SM39_4788; 2-(all-trans-polyprenyl)phenol 6-hydroxylase (prephenate) UbiV: SM39_4787.
7. 2-Methoxy-6-all-trans-polyprenyl-1,4-benzoquinol => 5-Methoxy-2-methyl-3-(all-trans-polyprenyl)benzene-1,4-diol. Reaction R09737 (ubiE), as in step 7 of module M00117.
8. 5-Methoxy-2-methyl-3-(all-trans-polyprenyl)benzene-1,4-diol => 3-Demethylubiquinol. 5-Methoxy-2-methyl-3-(all-trans-polyprenyl)benzene-1,4-diol + Prephenate + Acceptor <=> 3-Demethylubiquinol + Phenylpyruvate + CO2 + Reduced acceptor (R13441, EC 1.97.1.15). Catalysed by 2-(all-trans-polyprenyl)phenol 6-hydroxylase (prephenate) UbiU: SM39_4788; 2-(all-trans-polyprenyl)phenol 6-hydroxylase (prephenate) UbiV: SM39_4787.
9. 3-Demethylubiquinol => Ubiquinol. Reaction R12657 (ubiG), as in step 9 of module M00117.

## NAD biosynthesis, aspartate => quinolinate => NAD (module M00115, complete in this genome)
1. L-Aspartate => Iminoaspartate. L-Aspartate + Oxygen <=> Iminoaspartate + Hydrogen peroxide (R00481, EC 1.4.3.16). Catalysed by L-aspartate oxidase: nadB (SM39_3275). Alternatively: L-Aspartate + NAD+ <=> Iminoaspartate + NADH + H+ (R07410, EC 1.4.1.21). Catalysed by aspartate dehydrogenase: SM39_3550. Alternatively: L-Aspartate + NADP+ <=> Iminoaspartate + NADPH + H+ (R07407, EC 1.4.1.21). Catalysed by aspartate dehydrogenase: SM39_3550.
2. Iminoaspartate => Quinolinate. Quinolinate + 2 H2O + Orthophosphate <=> Iminoaspartate + Glycerone phosphate (R04292, EC 2.5.1.72). Catalysed by quinolinate synthase: nadA (SM39_0698).
3. Quinolinate => Nicotinate D-ribonucleotide. Nicotinate D-ribonucleotide + Diphosphate + CO2 <=> Quinolinate + 5-Phospho-alpha-D-ribose 1-diphosphate (R03348, EC 2.4.2.19). Catalysed by nicotinate-nucleotide pyrophosphorylase (carboxylating): nadC (SM39_0093).
4. Nicotinate D-ribonucleotide => Deamino-NAD+. ATP + Nicotinate D-ribonucleotide <=> Diphosphate + Deamino-NAD+ (R03005, EC 2.7.7.18). Catalysed by nicotinate-nucleotide adenylyltransferase: nadD (SM39_0620).
5. Deamino-NAD+ => NAD+. ATP + Deamino-NAD+ + L-Glutamine + H2O <=> AMP + Diphosphate + NAD+ + L-Glutamate (R00257, EC 6.3.5.1). Catalysed by NAD+ synthase (glutamine-hydrolysing): SM39_3249.

## Pyridoxal phosphate biosynthesis, erythrose-4P => pyridoxal-P (module M00124, complete in this genome)
1. D-Erythrose 4-phosphate <=> 4-Phospho-D-erythronate. D-Erythrose 4-phosphate + NAD+ + H2O <=> 4-Phospho-D-erythronate + NADH + H+ (R01825, EC 1.2.1.72). Catalysed by D-erythrose 4-phosphate dehydrogenase: epd (SM39_3535).
2. 4-Phospho-D-erythronate <=> 2-Oxo-3-hydroxy-4-phosphobutanoate. 4-Phospho-D-erythronate + NAD+ <=> 2-Oxo-3-hydroxy-4-phosphobutanoate + NADH + H+ (R04210, EC 1.1.1.290). Catalysed by erythronate-4-phosphate dehydrogenase: pdxB (SM39_2939).
3. 2-Oxo-3-hydroxy-4-phosphobutanoate <=> O-Phospho-4-hydroxy-L-threonine. O-Phospho-4-hydroxy-L-threonine + 2-Oxoglutarate <=> 2-Oxo-3-hydroxy-4-phosphobutanoate + L-Glutamate (R05085, EC 2.6.1.52). Catalysed by phosphoserine aminotransferase: serC (SM39_1160).
4. O-Phospho-4-hydroxy-L-threonine => 2-Amino-3-oxo-4-phosphonooxybutyrate. O-Phospho-4-hydroxy-L-threonine + NAD+ <=> 2-Amino-3-oxo-4-phosphonooxybutyrate + NADH + H+ (R05681, EC 1.1.1.262). Catalysed by 4-hydroxythreonine-4-phosphate dehydrogenase: pdxA (SM39_0039), SM39_1096.
5. 2-Amino-3-oxo-4-phosphonooxybutyrate => 3-Amino-2-oxopropyl phosphate. 2-Amino-3-oxo-4-phosphonooxybutyrate <=> 3-Amino-2-oxopropyl phosphate + CO2 (R07406, EC 1.1.1.262). Catalysed by 4-hydroxythreonine-4-phosphate dehydrogenase: pdxA, SM39_1096.
6. 3-Amino-2-oxopropyl phosphate => Pyridoxine phosphate. 3-Amino-2-oxopropyl phosphate + 1-Deoxy-D-xylulose 5-phosphate <=> Pyridoxine phosphate + Orthophosphate + 2 H2O (R05838, EC 2.6.99.2). Catalysed by pyridoxine 5-phosphate synthase: pdxJ (SM39_3264).
7. Pyridoxine phosphate => Pyridoxal phosphate. Pyridoxine phosphate + Oxygen <=> Hydrogen peroxide + Pyridoxal phosphate (R00278, EC 1.4.3.5). Catalysed by pyridoxamine 5'-phosphate oxidase: pdxH (SM39_1682).

## De novo pyrimidine biosynthesis, glutamine (+ PRPP) => UMP (module M00051, complete in this genome)
1. L-Glutamine => Carbamoyl phosphate. 2 ATP + L-Glutamine + HCO3- + H2O <=> 2 ADP + Orthophosphate + L-Glutamate + Carbamoyl phosphate (R00575, EC 6.3.5.5). Catalysed by carbamoyl-phosphate synthase large subunit: carB (SM39_0028); carbamoyl-phosphate synthase small subunit: carA (SM39_0027).
2. Carbamoyl phosphate => N-Carbamoyl-L-aspartate. Carbamoyl phosphate + L-Aspartate <=> Orthophosphate + N-Carbamoyl-L-aspartate (R01397, EC 2.1.3.2). Catalysed by aspartate carbamoyltransferase catalytic subunit: pyrB (SM39_4823); aspartate carbamoyltransferase regulatory subunit: pyrI (SM39_4822).
3. N-Carbamoyl-L-aspartate => (S)-Dihydroorotate. (S)-Dihydroorotate + H2O <=> N-Carbamoyl-L-aspartate (R01993, EC 3.5.2.3). Catalysed by dihydroorotase: pyrC (SM39_1366), SM39_3836.
4. (S)-Dihydroorotate => Orotate. (S)-Dihydroorotate + Quinone <=> Orotate + Hydroquinone (R01868, EC 1.3.5.2). Catalysed by dihydroorotate dehydrogenase: pyrD (SM39_1194).
5. Orotate + 5-Phospho-alpha-D-ribose 1-diphosphate => Orotidine 5'-phosphate. Orotidine 5'-phosphate + Diphosphate <=> Orotate + 5-Phospho-alpha-D-ribose 1-diphosphate (R01870, EC 2.4.2.10). Catalysed by orotate phosphoribosyltransferase: pyrE (SM39_4535).
6. Orotidine 5'-phosphate => UMP. Orotidine 5'-phosphate <=> UMP + CO2 (R00965, EC 4.1.1.23). Catalysed by orotidine-5'-phosphate decarboxylase: pyrF (SM39_2087).

## Pyrimidine ribonucleotide biosynthesis, UMP => UDP/UTP,CDP/CTP (module M00052, complete in this genome)
1. UMP <=> UDP. ATP + UMP <=> ADP + UDP (R00158, EC 2.7.4.22). Catalysed by uridylate kinase: pyrH (SM39_3386).
2. UDP <=> UTP. ATP + UDP <=> ADP + UTP (R00156, EC 2.7.4.6). Catalysed by nucleoside-diphosphate kinase: ndk (SM39_3219).
3. UTP => CTP. ATP + UTP + Ammonia <=> ADP + Orthophosphate + CTP (R00571, EC 6.3.4.2). Catalysed by CTP synthase: pyrG (SM39_0109). Alternatively: ATP + UTP + L-Glutamine + H2O <=> ADP + Orthophosphate + CTP + L-Glutamate (R00573, EC 6.3.4.2). Catalysed by CTP synthase: pyrG.
4. CTP <=> CDP. ATP + CDP <=> ADP + CTP (R00570, EC 2.7.4.6). Catalysed by nucleoside-diphosphate kinase: ndk.

## Pantothenate biosynthesis, valine/L-aspartate => pantothenate (module M00119, complete in this genome)
1. L-Valine <=> 3-Methyl-2-oxobutanoic acid. L-Valine + 2-Oxoglutarate <=> 3-Methyl-2-oxobutanoic acid + L-Glutamate (R01214, EC 2.6.1.42). Catalysed by branched-chain amino acid aminotransferase: ilvE (SM39_4199).
2. 3-Methyl-2-oxobutanoic acid => 2-Dehydropantoate. 5,10-Methylenetetrahydrofolate + 3-Methyl-2-oxobutanoic acid + H2O <=> Tetrahydrofolate + 2-Dehydropantoate (R01226, EC 2.1.2.11). Catalysed by 3-methyl-2-oxobutanoate hydroxymethyltransferase: panB (SM39_3589).
